protein (wtscott31/megasphaera-mjr8396c-gem): vancomycin resistance II
Organism: an organism or community that the file does not name
5 reactions and 2 genes.

1. glutamine racemase (rxn00417_c0), EC 5.1.1.10, 5.1.1.1
   L-Glutamine <=> D-Glutamine  (cytosol)
   Genes: WP_003808927.1 or WP_033499216.1

2. serine racemase (rxn00425_c0), EC 5.1.1.10, 5.1.1.1
   L-Serine <=> D-Serine  (cytosol)
   Genes: WP_003808927.1 or WP_033499216.1

3. ornithine racemase (rxn00472_c0), EC 5.1.1.10, 5.1.1.1
   Ornithine <=> D-Ornithine  (cytosol)
   Genes: WP_003808927.1 or WP_033499216.1

4. 2-Amino-3-mercaptopropionic acid racemase (rxn00652_c0), EC 5.1.1.10, 5.1.1.1
   L-Cysteine <=> D-Cysteine  (cytosol)
   Genes: WP_003808927.1 or WP_033499216.1

5. amino-acid racemase (rxn05955_c0), EC 5.1.1.10, 5.1.1.1
   L-Amino acid <=> D-Amino acid  (cytosol)
   Genes: WP_003808927.1 or WP_033499216.1